Thiamine metabolism in Homo sapiens
Subsystem of blankName (saracardoso/Metabolic_Models), a genome-scale metabolic model of Homo sapiens. It holds 6 reactions and 3 genes.

reaction | equation | compartment | EC | gene rule | PMID
MAR08744 | H2O + thiamin-PP => H+ + Pi + thiamin-P | mitochondria | - | NTPCR | -
MAR04204 | ATP + thiamin => AMP + H+ + thiamin-PP | cytosol | 2.7.6.2 | TPK1 | -
MAR04206 | ATP + thiamin-PP => ADP + thiamin-PPP | cytosol | 2.7.6.2 | TPK1 | - Closed in the default model.
MAR04207 | H2O + thiamin-PPP => H+ + Pi + thiamin-PP | cytosol | 3.6.1.28 | THTPA | - Closed in the default model.
MAR04208 | H2O + thiamin-PP => H+ + Pi + thiamin-P | cytosol | 3.6.1.15 | NTPCR | -
MAR08748 | H2O + thiamin-P => Pi + thiamin | cytosol | - | - | -